Cardiolipin Biosynthesis CL(18:0/18:2(9Z,12Z)/22:5(4Z,7Z,10Z,13Z,16Z)/20:4(5Z,8Z,11Z,14Z)) (SMP0212769)

Organism: Homo sapiens
Category: Metabolite Pathway / Metabolic

Reactions among these elements
1. Dihydroxyacetone phosphate + NADH => Glycerol 3-phosphate + NAD; enzyme: Glycerol-3-phosphate dehydrogenase [NAD(+)], cytoplasmic (GPD1)
2. LysoPA(18:0/0:0) + Linoleoyl-CoA => PA(18:0/18:2(9Z,12Z)) + Coenzyme A; enzyme: 1-Acyl-sn-glycerol-3-phosphate acyltransferase epsilon (AGPAT5)
3. Cytidine triphosphate + PA(18:0/18:2(9Z,12Z)) => Pyrophosphate + CDP-DG(18:0/18:2(9Z,12Z)); enzyme: Phosphatidate cytidylyltransferase 2 (CDS2)
4. CDP-DG(18:0/18:2(9Z,12Z)) + Glycerol 3-phosphate => PGP(18:0/18:2(9Z,12Z)) + Cytidine monophosphate; enzyme: CDP-diacylglycerol--glycerol-3-phosphate 3-phosphatidyltransferase, mitochondrial (PGS1)

Proteins
Glycerol-3-phosphate dehydrogenase [NAD(+)], cytoplasmic (GPD1, P21695); 1-Acyl-sn-glycerol-3-phosphate acyltransferase epsilon (AGPAT5, Q9NUQ2); Phosphatidate cytidylyltransferase 2 (CDS2, O95674); CDP-diacylglycerol--glycerol-3-phosphate 3-phosphatidyltransferase, mitochondrial (PGS1, Q32NB8); Phosphatidylglycerophosphatase and protein-tyrosine phosphatase 1 (PTPMT1, Q8WUK0); Cardiolipin synthase (CRLS1, Q9UJA2); Glycerol-3-phosphate acyltransferase

Genes in the diagram
GPAM

Metabolites
CDP-DG(18:0/18:2(9Z,12Z)); CDP-DG(22:5(4Z,7Z,10Z,13Z,16Z)/20:4(5Z,8Z,11Z,14Z)); Coenzyme A; Cytidine monophosphate; Cytidine triphosphate; Dihydroxyacetone phosphate; Glycerol 3-phosphate; Heptadecanoyl-CoA; Hydrogen Ion; Linoleoyl-CoA; LysoPA(18:0/0:0); NAD; NADH; PA(18:0/18:2(9Z,12Z)); PG(16:0/16:0); PGP(18:0/18:2(9Z,12Z)); Phosphate; Pyrophosphate; Water

Summary
Cardiolipin (CL) is an important component of the inner mitochondrial membrane where it constitutes about 20% of the total lipid composition. It is essential for the optimal function of numerous enzymes that are involved in mitochondrial energy metabolism (Wikipedia). Cardiolipin biosynthesis occurs mainly in the mitochondria, but there also exists an alternative synthesis route for CDP-diacylglycerol that takes place in the endoplasmic reticulum. This second route may supplement this pathway. All membrane-localized enzymes are coloured dark green in the image. First, dihydroxyacetone phosphate (or glycerone phosphate) from glycolysis is used by the cytosolic enzyme glycerol-3-phosphate dehydrogenase [NAD(+)] to synthesize sn-glycerol 3-phosphate. Second, the mitochondrial outer membrane enzyme glycerol-3-phosphate acyltransferase esterifies an acyl-group to the sn-1 position of sn-glycerol 3-phosphate to form 1-acyl-sn-glycerol 3-phosphate (lysophosphatidic acid or LPA). Third, the enzyme 1-acyl-sn-glycerol-3-phosphate acyltransferase converts LPA into phosphatidic acid (PA or 1,2-diacyl-sn-glycerol 3-phosphate) by esterifying an acyl-group to the sn-2 position of the glycerol backbone. PA is then transferred to the inner mitochondrial membrane to continue cardiolipin synthesis. Fourth, magnesium-dependent phosphatidate cytidylyltransferase catalyzes the conversion of PA into CDP-diacylglycerol. Fifth, CDP-diacylglycerol--glycerol-3-phosphate 3-phosphatidyltransferase synthesizes phosphatidylglycerophosphate (PGP). Sixth, phosphatidylglycerophosphatase and protein-tyrosine phosphatase dephosphorylates PGP to form phosphatidylglycerol (PG). Last, cardiolipin synthase catalyzes the synthesis of cardiolipin by transferring a phosphatidyl group from a second CDP-diacylglycerol to PG. It requires a divalent metal cation cofactor.

References
PMID 16678169, PMID 21173190, PMID 22409430, PMID 18238778, PMID 16460752, PMID 24549054, PMID 7772607, PMID 14702039, PMID 17974005